Pathway: Riboflavin metabolism - Burkholderia sp. JP2-270
KEGG pathway burk00740
Organism: Burkholderia sp. JP2-270 (Prokaryotes > Bacteria > Betaproteobacteria > Burkholderia)
Derived from the reference map by orthology, which does not show that the pathway is active here.
Class: Metabolism > Metabolism of cofactors and vitamins

Riboflavin biosynthesis, plants and bacteria, GTP => riboflavin/FMN/FAD (module M00125, complete in this genome)
(1) GTP => 2,5-Diamino-6-(5-phospho-D-ribosylamino)pyrimidin-4(3H)-one. GTP + 4 H2O <=> Formate + 2,5-Diamino-6-(5-phospho-D-ribosylamino)pyrimidin-4(3H)-one + 2 Orthophosphate (R00425, EC 3.5.4.25). Catalysed by GTP cyclohydrolase II: ribA (DM992_20855); 3,4-dihydroxy 2-butanone 4-phosphate synthase / GTP cyclohydrolase II: ribB (DM992_16880), ribB (DM992_18265).
(2) 2,5-Diamino-6-(5-phospho-D-ribosylamino)pyrimidin-4(3H)-one => 5-Amino-6-(5'-phosphoribosylamino)uracil. 2,5-Diamino-6-(5-phospho-D-ribosylamino)pyrimidin-4(3H)-one + H2O <=> 5-Amino-6-(5'-phosphoribosylamino)uracil + Ammonia (R03459, EC 3.5.4.26). Catalysed by diaminohydroxyphosphoribosylaminopyrimidine deaminase / 5-amino-6-(5-phosphoribosylamino)uracil reductase: ribD (DM992_16865).
(3) 5-Amino-6-(5'-phosphoribosylamino)uracil => 5-Amino-6-(5'-phospho-D-ribitylamino)uracil. 5-Amino-6-(5'-phospho-D-ribitylamino)uracil + NADP+ <=> 5-Amino-6-(5'-phosphoribosylamino)uracil + NADPH + H+ (R03458, EC 1.1.1.193). Catalysed by diaminohydroxyphosphoribosylaminopyrimidine deaminase / 5-amino-6-(5-phosphoribosylamino)uracil reductase: ribD.
(4) 5-Amino-6-(5'-phospho-D-ribitylamino)uracil => 5-Amino-6-(1-D-ribitylamino)uracil. 5-Amino-6-(5'-phospho-D-ribitylamino)uracil + H2O <=> 5-Amino-6-(1-D-ribitylamino)uracil + Orthophosphate (R07280, EC 3.1.3.104). Catalysed by FMN hydrolase / 5-amino-6-(5-phospho-D-ribitylamino)uracil phosphatase: DM992_28550.
(5) New starting compound: D-Ribulose 5-phosphate => L-3,4-Dihydroxybutan-2-one 4-phosphate. D-Ribulose 5-phosphate <=> L-3,4-Dihydroxybutan-2-one 4-phosphate + Formate (R07281, EC 4.1.99.12). Catalysed by 3,4-dihydroxy 2-butanone 4-phosphate synthase: ribB (DM992_06530); 3,4-dihydroxy 2-butanone 4-phosphate synthase / GTP cyclohydrolase II: ribB.
(6) 5-Amino-6-(1-D-ribitylamino)uracil + L-3,4-Dihydroxybutan-2-one 4-phosphate => 6,7-Dimethyl-8-(D-ribityl)lumazine. 5-Amino-6-(1-D-ribitylamino)uracil + L-3,4-Dihydroxybutan-2-one 4-phosphate <=> 6,7-Dimethyl-8-(D-ribityl)lumazine + 2 H2O + Orthophosphate (R04457, EC 2.5.1.78). Catalysed by 6,7-dimethyl-8-ribityllumazine synthase: DM992_16885.
(7) 6,7-Dimethyl-8-(D-ribityl)lumazine => Riboflavin. 2 6,7-Dimethyl-8-(D-ribityl)lumazine <=> Riboflavin + 5-Amino-6-(1-D-ribitylamino)uracil (R00066, EC 2.5.1.9). Catalysed by riboflavin synthase: DM992_16870, DM992_29770.
(8) Riboflavin => FMN. ATP + Riboflavin <=> ADP + FMN (R00549, EC 2.7.1.26). Catalysed by riboflavin kinase / FMN adenylyltransferase: DM992_07545.
(9) FMN => FAD. ATP + FMN <=> Diphosphate + FAD (R00161, EC 2.7.7.2). Catalysed by riboflavin kinase / FMN adenylyltransferase: DM992_07545.

Further reactions
FMN => Riboflavin. FMN + H2O <=> Riboflavin + Orthophosphate (R00548, EC 3.1.3.102). Catalysed by FMN hydrolase / 5-amino-6-(5-phospho-D-ribitylamino)uracil phosphatase: DM992_28550.
FMN => Reduced FMN. Reduced FMN + NAD+ <=> FMN + NADH + H+ (R05705, EC 1.5.1.36). Catalysed by flavin reductase (NADH): hpaC (DM992_28725); flavin-dependent trigonelline monooxygenase, reductase component: DM992_17900, DM992_17925.
Reduced FMN => Dimethylbenzimidazole. Reduced FMN + Oxygen <=> Dimethylbenzimidazole + D-Erythrose 4-phosphate + H2O (R09083, EC 1.13.11.79). Catalysed by 5,6-dimethylbenzimidazole synthase: bluB (DM992_17480).
Dimethylallyl phosphate + Reduced FMN => Prenylated FMNH2. Dimethylallyl phosphate + Reduced FMN <=> Prenylated FMNH2 + Orthophosphate (R11225, EC 2.5.1.129). Catalysed by flavin prenyltransferase: DM992_01525.
FMN => Reduced FMN. Reduced FMN + NADP+ <=> FMN + NADPH + H+ (R05706, EC 1.5.1.38). Catalysed by FMN reductase: DM992_23650, msuE (DM992_35045).
Riboflavin => Reduced riboflavin. Reduced riboflavin + NAD+ <=> Riboflavin + NADH + H+ (R09750, EC 1.5.1.36). Catalysed by flavin reductase (NADH): hpaC.
FAD => FADH2. FADH2 + NAD+ <=> FAD + NADH + H+ (R09748, EC 1.5.1.36). Catalysed by flavin reductase (NADH): hpaC; flavin-dependent trigonelline monooxygenase, reductase component: DM992_17900, DM992_17925.
Dimethylallyl diphosphate => Dimethylallyl phosphate. Dimethylallyl diphosphate + H2O <=> Dimethylallyl phosphate + Orthophosphate (R12896, EC 3.6.1.-). Catalysed by ADP-ribose diphosphatase: DM992_08890.

Modules complete in this genome
Riboflavin biosynthesis, plants and bacteria, GTP => riboflavin/FMN/FAD (M00125)
